E. coli iJR904 (bioasp/meneco-pp): Transport, Inner Membrane (part 2 of 2)
Organism: an organism or community that the file does not name
207 reactions.
The model file names no subsystems; reactions are grouped by the subsystem or pathway that their identifiers have in BiGG, VMH, KEGG or MetaCyc, so a group may be only a fragment of its pathway.

reaction | equation | compartment | EC | gene rule | PMID
D-glycerate transport via proton symport, reversible (periplasm) | (R)-Glycerate [periplasm] + H+ [periplasm] <=> H+ [cytosol] + (R)-Glycerate [cytosol] | several | - | - | -
Glycolate transport via proton symport, reversible (periplasm) | Glycolate C2H3O3 [periplasm] + H+ [periplasm] <=> H+ [cytosol] + Glycolate C2H3O3 [cytosol] | several | - | - | -
Glycine transport in via proton symport (periplasm) | Glycine [periplasm] + H+ [periplasm] => H+ [cytosol] + Glycine [cytosol] | several | - | - | -
Glycine transport in via sodium symport (periplasm) | Glycine [periplasm] + Sodium [periplasm] => Sodium [cytosol] + Glycine [cytosol] | several | - | - | -
Guanosine transport in via proton symport (periplasm) | Guanosine [periplasm] + H+ [periplasm] => H+ [cytosol] + Guanosine [cytosol] | several | - | - | -
Reduced glutathione via ABC system (periplasm) | ATP C10H12N5O13P3 [cytosol] + H2O [cytosol] + Reduced glutathione [periplasm] => Reduced glutathione [cytosol] + ADP C10H12N5O10P2 [cytosol] + H+ [cytosol] + Phosphate [cytosol] | several | - | - | -
Guanine transport in via proton symport (periplasm) | Guanine [periplasm] + H+ [periplasm] => H+ [cytosol] + Guanine [cytosol] | several | - | - | -
H2O transport via diffusion (periplasm) | H2O [periplasm] <=> H2O [cytosol] | several | - | - | -
Hydrogen transport diffusion (periplasm) | Hydrogen [periplasm] <=> Hydrogen [cytosol] | several | - | - | -
L-histidine reversible transport via proton symport (periplasm) | H+ [periplasm] + his-L [periplasm] <=> H+ [cytosol] + his-L [cytosol] | several | - | - | -
L-homoserineserine efflux via proton symport | hom-L [cytosol] + H+ [periplasm] => H+ [cytosol] + hom-L [periplasm] | several | - | - | -
3-(3-hydroxyphenyl)propionate transport via proton symport, reversible (periplasm) | 3-(3-hydroxy-phenyl)propionate [periplasm] + H+ [periplasm] <=> H+ [cytosol] + 3-(3-hydroxy-phenyl)propionate [cytosol] | several | - | - | -
Hypoxanthine transport (periplasm) | Hypoxanthine [periplasm] <=> Hypoxanthine [cytosol] | several | - | - | -
L-idonate transport via proton symport, reversible (periplasm) | H+ [periplasm] + idon-L [periplasm] <=> idon-L [cytosol] + H+ [cytosol] | several | 3.6.3 | - | -
L-isoleucine reversible transport via proton symport (periplasm) | H+ [periplasm] + ile-L [periplasm] <=> H+ [cytosol] + ile-L [cytosol] | several | - | - | -
Indole transport via proton symport, reversible (periplasm) | H+ [periplasm] + Indole [periplasm] <=> Indole [cytosol] + H+ [cytosol] | several | - | - | -
Na+/myo-inositol symporter (periplasm) | Myo-Inositol [periplasm] + Sodium [periplasm] => Sodium [cytosol] + Myo-Inositol [cytosol] | several | - | - | -
Inosine transport in via proton symport (periplasm) | H+ [periplasm] + Inosine [periplasm] => H+ [cytosol] + Inosine [cytosol] | several | - | - | -
KDO(2)-lipid IV A transport via ABC system (periplasm) | ATP C10H12N5O13P3 [cytosol] + H2O [cytosol] + KDO(2)-lipid IV(A) [cytosol] => ADP C10H12N5O10P2 [cytosol] + H+ [cytosol] + Phosphate [cytosol] + KDO(2)-lipid IV(A) [periplasm] | several | - | - | -
L-alanyl-D-glutamate transport in via proton symport (periplasm) | L-alanine-D-glutamate [periplasm] + H+ [periplasm] => H+ [cytosol] + L-alanine-D-glutamate [cytosol] | several | - | - | -
L-leucine reversible transport via proton symport (periplasm) | H+ [periplasm] + leu-L [periplasm] <=> leu-L [cytosol] + H+ [cytosol] | several | - | - | -
Lipoate transport via proton symport (periplasm) | H+ [periplasm] + Lipoate [periplasm] => H+ [cytosol] + Lipoate [cytosol] | several | - | - | -
L-Lyxose transport via proton symport (periplasm) | H+ [periplasm] + lyx-L [periplasm] => H+ [cytosol] + lyx-L [cytosol] | several | - | - | -
D-Malate transport via proton symport (2 H) (periplasm) | 2 H+ [periplasm] + mal-D [periplasm] => 2 H+ [cytosol] + mal-D [cytosol] | several | - | - | -
Maltohexaose transport via ABC system (periplasm) | ATP C10H12N5O13P3 [cytosol] + H2O [cytosol] + Maltohexaose [periplasm] => Maltohexaose [cytosol] + ADP C10H12N5O10P2 [cytosol] + H+ [cytosol] + Phosphate [cytosol] | several | - | - | -
Maltotetraose transport via ABC system (periplasm) | ATP C10H12N5O13P3 [cytosol] + H2O [cytosol] + Maltotetraose [periplasm] => ADP C10H12N5O10P2 [cytosol] + H+ [cytosol] + Maltotetraose [cytosol] + Phosphate [cytosol] | several | 3.6.3 | - | -
Maltose transport via ABC system (periplasm) | ATP C10H12N5O13P3 [cytosol] + H2O [cytosol] + Maltose C12H22O11 [periplasm] => ADP C10H12N5O10P2 [cytosol] + H+ [cytosol] + Phosphate [cytosol] + Maltose C12H22O11 [cytosol] | several | 3.6.3.19 | - | -
Maltose transport via PEP:Pyr PTS (periplasm) | Phosphoenolpyruvate [cytosol] + Maltose C12H22O11 [periplasm] => Pyruvate [cytosol] + Maltose 6'-phosphate [cytosol] | several | - | - | -
Malate transport via proton symport (3 H) (periplasm) | 3 H+ [periplasm] + mal-L [periplasm] => 3 H+ [cytosol] + mal-L [cytosol] | several | - | - | -
Mannose-6-phosphate transport via phosphate antiport (periplasm) | 2 Phosphate [cytosol] + D-Mannose 6-phosphate [periplasm] => D-Mannose 6-phosphate [cytosol] + 2 Phosphate [periplasm] | several | - | - | -
D-mannose transport via PEP:Pyr PTS (periplasm) | Phosphoenolpyruvate [cytosol] + D-Mannose [periplasm] => Pyruvate [cytosol] + D-Mannose 6-phosphate [cytosol] | several | - | - | -
L-methionine S-oxide transport via ABC system (periplasm) | ATP C10H12N5O13P3 [cytosol] + H2O [cytosol] + metsox-S-L [periplasm] => ADP C10H12N5O10P2 [cytosol] + H+ [cytosol] + metsox-S-L [cytosol] + Phosphate [cytosol] | several | - | - | -
L-methionine R-oxide transport via ABC system (periplasm) | ATP C10H12N5O13P3 [cytosol] + H2O [cytosol] + metsox-R-L [periplasm] => metsox-R-L [cytosol] + ADP C10H12N5O10P2 [cytosol] + H+ [cytosol] + Phosphate [cytosol] | several | - | - | -
S-methylmethionine permease (periplasm) | H+ [periplasm] + S-Methyl-L-methionine [periplasm] => H+ [cytosol] + S-Methyl-L-methionine [cytosol] | several | - | - | -
Manganese (Mn+2) transport in via proton symport (periplasm) | H+ [periplasm] + Manganese [periplasm] => H+ [cytosol] + Manganese [cytosol] | several | - | - | -
Methanesulfonate transport via ABC system (periplasm) | ATP C10H12N5O13P3 [cytosol] + H2O [cytosol] + Methanesulfonate [periplasm] => Methanesulfonate [cytosol] + ADP C10H12N5O10P2 [cytosol] + H+ [cytosol] + Phosphate [cytosol] | several | - | - | -
Nicotinic acid uptake (periplasm) | Nicotinate [periplasm] => Nicotinate [cytosol] | several | - | - | -
NMN permease (periplasm) | NMN C11H14N2O8P [periplasm] => NMN C11H14N2O8P [cytosol] | several | - | - | -
NMN transport via NMN glycohydrolase (periplasm) | H2O [cytosol] + NMN C11H14N2O8P [periplasm] => H+ [cytosol] + Alpha-D-Ribose 5-phosphate [cytosol] + Nicotinamide [cytosol] | several | 3.2.2.14 | - | -
Orotate transport via proton symport (2 H) (periplasm) | 2 H+ [periplasm] + Orotate C5H3N2O4 [periplasm] => 2 H+ [cytosol] + Orotate C5H3N2O4 [cytosol] | several | - | - | -
Phosphatidate transport via ABC system (n-C12:0, periplasm) | ATP C10H12N5O13P3 [cytosol] + H2O [cytosol] + 1,2-didodecanoyl-sn-glycerol 3-phosphate [cytosol] => ADP C10H12N5O10P2 [cytosol] + H+ [cytosol] + 1,2-didodecanoyl-sn-glycerol 3-phosphate [periplasm] + Phosphate [cytosol] | several | - | - | -
Phosphatidate transport via ABC system (n-C14:0, periplasm) | ATP C10H12N5O13P3 [cytosol] + H2O [cytosol] + 1,2-ditetradecanoyl-sn-glycerol 3-phosphate [cytosol] => 1,2-ditetradecanoyl-sn-glycerol 3-phosphate [periplasm] + ADP C10H12N5O10P2 [cytosol] + H+ [cytosol] + Phosphate [cytosol] | several | - | - | -
Phosphatidate transport via ABC system (n-C14:1, periplasm) | ATP C10H12N5O13P3 [cytosol] + H2O [cytosol] + 1,2-ditetradec-7-enoyl-sn-glycerol 3-phosphate [cytosol] => ADP C10H12N5O10P2 [cytosol] + H+ [cytosol] + 1,2-ditetradec-7-enoyl-sn-glycerol 3-phosphate [periplasm] + Phosphate [cytosol] | several | - | - | -
Phosphatidate transport via ABC system (n-C16:1, periplasm) | ATP C10H12N5O13P3 [cytosol] + H2O [cytosol] + 1,2-dihexadec-9-enoyl-sn-glycerol 3-phosphate [cytosol] => ADP C10H12N5O10P2 [cytosol] + 1,2-dihexadec-9-enoyl-sn-glycerol 3-phosphate [periplasm] + H+ [cytosol] + Phosphate [cytosol] | several | - | - | -
Phosphatidate transport via ABC system (n-C18:0, periplasm) | ATP C10H12N5O13P3 [cytosol] + H2O [cytosol] + 1,2-dioctadecanoyl-sn-glycerol 3-phosphate [cytosol] => ADP C10H12N5O10P2 [cytosol] + H+ [cytosol] + 1,2-dioctadecanoyl-sn-glycerol 3-phosphate [periplasm] + Phosphate [cytosol] | several | - | - | -
Phosphatidate transport via ABC system (n-C18:1, periplasm) | ATP C10H12N5O13P3 [cytosol] + H2O [cytosol] + 1,2-dioctadec-11-enoyl-sn-glycerol 3-phosphate [cytosol] => ADP C10H12N5O10P2 [cytosol] + H+ [cytosol] + 1,2-dioctadec-11-enoyl-sn-glycerol 3-phosphate [periplasm] + Phosphate [cytosol] | several | - | - | -
Phenylacetaldehyde reversible transport via proton symport (periplasm) | H+ [periplasm] + Phenylacetaldehyde [periplasm] <=> H+ [cytosol] + Phenylacetaldehyde [cytosol] | several | - | - | -
Phosphatidylethanolamine transport via ABC system (n-C14:0, periplasm) | ATP C10H12N5O13P3 [cytosol] + H2O [cytosol] + Phosphatidylethanolamine (ditetradecanoyl, n-C14:0) [cytosol] => ADP C10H12N5O10P2 [cytosol] + H+ [cytosol] + Phosphatidylethanolamine (ditetradecanoyl, n-C14:0) [periplasm] + Phosphate [cytosol] | several | - | - | -
Phosphatidylethanolamine transport via ABC system (n-C14:1, periplasm) | ATP C10H12N5O13P3 [cytosol] + H2O [cytosol] + Phosphatidylethanolamine (ditetradec-7-enoyl, n-C14:1) [cytosol] => ADP C10H12N5O10P2 [cytosol] + H+ [cytosol] + Phosphate [cytosol] + Phosphatidylethanolamine (ditetradec-7-enoyl, n-C14:1) [periplasm] | several | - | - | -
Phosphatidylethanolamine transport via ABC system (n-C18:0, periplasm) | ATP C10H12N5O13P3 [cytosol] + H2O [cytosol] + Phosphatidylethanolamine (dioctadecanoyl, n-C18:0) [cytosol] => Phosphatidylethanolamine (dioctadecanoyl, n-C18:0) [periplasm] + ADP C10H12N5O10P2 [cytosol] + H+ [cytosol] + Phosphate [cytosol] | several | - | - | -
Phosphatidylglycerol transport via ABC system (n-C14:1, periplasm) | ATP C10H12N5O13P3 [cytosol] + H2O [cytosol] + Phosphatidylglycerol (ditetradec-7-enoyl, n-C14:1) [cytosol] => ADP C10H12N5O10P2 [cytosol] + Phosphatidylglycerol (ditetradec-7-enoyl, n-C14:1) [periplasm] + H+ [cytosol] + Phosphate [cytosol] | several | - | - | -
Phosphatidylglycerol transport via ABC system (n-C18:0, periplasm) | ATP C10H12N5O13P3 [cytosol] + H2O [cytosol] + Phosphatidylglycerol (dioctadecanoyl, n-C18:0) [cytosol] => ADP C10H12N5O10P2 [cytosol] + H+ [cytosol] + Phosphatidylglycerol (dioctadecanoyl, n-C18:0) [periplasm] + Phosphate [cytosol] | several | - | - | -
Phosphatidylglycerol transport via ABC system (n-C18:1, periplasm) | ATP C10H12N5O13P3 [cytosol] + H2O [cytosol] + Phosphatidylglycerol (dioctadec-11-enoyl, n-C18:1) [cytosol] => ADP C10H12N5O10P2 [cytosol] + Phosphatidylglycerol (dioctadec-11-enoyl, n-C18:1) [periplasm] + H+ [cytosol] + Phosphate [cytosol] | several | - | - | -
Phosphatidylglycerophosphate transport via ABC system (n-C12:0, periplasm) | ATP C10H12N5O13P3 [cytosol] + H2O [cytosol] + Phosphatidylglycerophosphate (didodecanoyl, n-C12:0) [cytosol] => Phosphatidylglycerophosphate (didodecanoyl, n-C12:0) [periplasm] + ADP C10H12N5O10P2 [cytosol] + H+ [cytosol] + Phosphate [cytosol] | several | - | - | -
Phosphatidylglycerophosphate transport via ABC system (n-C14:0, periplasm) | ATP C10H12N5O13P3 [cytosol] + H2O [cytosol] + Phosphatidylglycerophosphate (ditetradecanoyl, n-C14:0) [cytosol] => ADP C10H12N5O10P2 [cytosol] + H+ [cytosol] + Phosphatidylglycerophosphate (ditetradecanoyl, n-C14:0) [periplasm] + Phosphate [cytosol] | several | - | - | -
Phosphatidylglycerophosphate transport via ABC system (n-C16:0, periplasm) | ATP C10H12N5O13P3 [cytosol] + H2O [cytosol] + Phosphatidylglycerophosphate (dihexadecanoyl, n-C16:0) [cytosol] => ADP C10H12N5O10P2 [cytosol] + Phosphatidylglycerophosphate (dihexadecanoyl, n-C16:0) [periplasm] + H+ [cytosol] + Phosphate [cytosol] | several | - | - | -
Phosphatidylglycerophosphate transport via ABC system (n-C18:1, periplasm) | ATP C10H12N5O13P3 [cytosol] + H2O [cytosol] + Phosphatidylglycerophosphate (dioctadec-11-enoyl, n-C18:1) [cytosol] => ADP C10H12N5O10P2 [cytosol] + H+ [cytosol] + Phosphatidylglycerophosphate (dioctadec-11-enoyl, n-C18:1) [periplasm] + Phosphate [cytosol] | several | - | - | -
Pantothenate sodium symporter (periplasm) | Sodium [periplasm] + (R)-Pantothenate [periplasm] => Sodium [cytosol] + (R)-Pantothenate [cytosol] | several | - | - | -
L-Prolinylglycine (Pro-Gly) transport via ABC system (periplasm) | ATP C10H12N5O13P3 [cytosol] + H2O [cytosol] + L-Prolinylglycine [periplasm] => ADP C10H12N5O10P2 [cytosol] + H+ [cytosol] + Phosphate [cytosol] + L-Prolinylglycine [cytosol] | several | - | - | -
L-proline reversible transport via proton symport (periplasm) | H+ [periplasm] + pro-L [periplasm] <=> pro-L [cytosol] + H+ [cytosol] | several | - | - | -
Na+/Proline-L symporter (periplasm) | Sodium [periplasm] + pro-L [periplasm] => pro-L [cytosol] + Sodium [cytosol] | several | - | - | -
Putrescine transport in via proton symport | H+ [periplasm] + Putrescine [periplasm] => Putrescine [cytosol] + H+ [cytosol] | several | - | - | -
Pyridoxamine import | Pyridoxamine [periplasm] => Pyridoxamine [cytosol] | several | - | - | -
Quinate transport (periplasm) | Quinate [periplasm] <=> Quinate [cytosol] | several | - | - | -
L-rhamnose transport via proton symport (periplasm) | H+ [periplasm] + L-Rhamnose [periplasm] => H+ [cytosol] + L-Rhamnose [cytosol] | several | - | - | -
D-sorbitol transport via PEP:Pyr PTS (periplasm) | Phosphoenolpyruvate [cytosol] + sbt-D [periplasm] => D-Sorbitol 6-phosphate [cytosol] + Pyruvate [cytosol] | several | - | - | -
L-serine reversible transport via proton symport (periplasm) | H+ [periplasm] + ser-L [periplasm] <=> H+ [cytosol] + ser-L [cytosol] | several | - | - | -
L-serine via sodium symport (periplasm) | Sodium [periplasm] + ser-L [periplasm] => Sodium [cytosol] + ser-L [cytosol] | several | - | - | -
Sulfoacetate transport via ABC system (periplasm) | ATP C10H12N5O13P3 [cytosol] + H2O [cytosol] + Sulfoacetate [periplasm] => ADP C10H12N5O10P2 [cytosol] + H+ [cytosol] + Phosphate [cytosol] + Sulfoacetate [cytosol] | several | - | - | -
D-tartrate transport via proton symport (3 H) (periplasm) | 3 H+ [periplasm] + tartr-D [periplasm] => tartr-D [cytosol] + 3 H+ [cytosol] | several | - | - | -
Taurine transport via ABC system (periplasm) | ATP C10H12N5O13P3 [cytosol] + H2O [cytosol] + Taurine C2H7NO3S [periplasm] => ADP C10H12N5O10P2 [cytosol] + H+ [cytosol] + Taurine C2H7NO3S [cytosol] + Phosphate [cytosol] | several | 3.6.3.36 | - | -
L-threonine transport via ABC system (periplasm) | ATP C10H12N5O13P3 [cytosol] + H2O [cytosol] + thr-L [periplasm] => ADP C10H12N5O10P2 [cytosol] + thr-L [cytosol] + H+ [cytosol] + Phosphate [cytosol] | several | - | - | -
Trehalose transport via PEP:Pyr PTS (periplasm) | Phosphoenolpyruvate [cytosol] + Trehalose [periplasm] => Alpha,alpha'-Trehalose 6-phosphate [cytosol] + Pyruvate [cytosol] | several | 2.7.1.69 | - | -
L-tyrosine reversible transport via proton symport (periplasm) | H+ [periplasm] + tyr-L [periplasm] <=> tyr-L [cytosol] + H+ [cytosol] | several | - | - | -
Uracil transport in via proton symport (periplasm) | H+ [periplasm] + Uracil [periplasm] => H+ [cytosol] + Uracil [cytosol] | several | - | - | -
Urea transport via facilitate diffusion (periplasm) | Urea CH4N2O [periplasm] <=> Urea CH4N2O [cytosol] | several | - | - | -
Uridine transport in via proton symport (periplasm) | H+ [periplasm] + Uridine [periplasm] => H+ [cytosol] + Uridine [cytosol] | several | - | - | -
L-valine transport via ABC system (periplasm) | ATP C10H12N5O13P3 [cytosol] + H2O [cytosol] + val-L [periplasm] => ADP C10H12N5O10P2 [cytosol] + H+ [cytosol] + val-L [cytosol] + Phosphate [cytosol] | several | - | - | -
Xanthine transport in via proton symport (periplasm) | H+ [periplasm] + Xanthine [periplasm] => H+ [cytosol] + Xanthine [cytosol] | several | - | - | -
Xanthine reversible transport (periplasm) | Xanthine [periplasm] <=> Xanthine [cytosol] | several | - | - | -
Xanthosine transport via proton symport (periplasm) | H+ [periplasm] + Xanthosine [periplasm] <=> H+ [cytosol] + Xanthosine [cytosol] | several | - | - | -
L-xylulose transport in via proton symport (periplasm) | H+ [periplasm] + xylu-L [periplasm] => H+ [cytosol] + xylu-L [cytosol] | several | - | - | -
D-xylose transport via ABC system (periplasm) | ATP C10H12N5O13P3 [cytosol] + H2O [cytosol] + xyl-D [periplasm] => ADP C10H12N5O10P2 [cytosol] + H+ [cytosol] + xyl-D [cytosol] + Phosphate [cytosol] | several | - | - | -
D-xylose transport in via proton symport (periplasm) | H+ [periplasm] + xyl-D [periplasm] => H+ [cytosol] + xyl-D [cytosol] | several | - | - | -
L-arabinose transport via ABC system (periplasm) | ATP C10H12N5O13P3 [cytosol] + H2O [cytosol] + arab-L [periplasm] => ADP C10H12N5O10P2 [cytosol] + H+ [cytosol] + Phosphate [cytosol] + arab-L [cytosol] | several | 3.6.3.17 | - | -
L-arabinose transport via proton symport (periplasm) | arab-L [periplasm] + H+ [periplasm] <=> H+ [cytosol] + arab-L [cytosol] | several | - | - | -
L-arabinose transport via proton antiport (periplasm) | arab-L [cytosol] + H+ [periplasm] => arab-L [periplasm] + H+ [cytosol] | several | - | - | -
Arginine/agmatine antiport (periplasm) | Agmatine [cytosol] + arg-L [periplasm] <=> Agmatine [periplasm] + arg-L [cytosol] | several | - | - | -
L-arginine transport out via proton antiport (cytoplasm to periplasm) | arg-L [cytosol] + H+ [periplasm] => H+ [cytosol] + arg-L [periplasm] | several | - | - | -
Lysine/Cadaverine antiporter (periplasm) | 1,5-Diaminopentane [cytosol] + H+ [periplasm] + lys-L [periplasm] => H+ [cytosol] + 1,5-Diaminopentane [periplasm] + lys-L [cytosol] | several | - | - | -
L-lysine transport out via proton antiport (cytoplasm to periplasm) | lys-L [cytosol] + H+ [periplasm] => H+ [cytosol] + lys-L [periplasm] | several | - | - | -
L-lysine transport via ABC system (periplasm) | ATP C10H12N5O13P3 [cytosol] + H2O [cytosol] + lys-L [periplasm] => ADP C10H12N5O10P2 [cytosol] + H+ [cytosol] + Phosphate [cytosol] + lys-L [cytosol] | several | 3.6.3.21 | - | -
D-carnitine transport via ABC system (periplasm) | ATP C10H12N5O13P3 [cytosol] + H2O [cytosol] + crn-D [periplasm] => ADP C10H12N5O10P2 [cytosol] + H+ [cytosol] + crn-D [cytosol] + Phosphate [cytosol] | several | - | - | -
L-carnitine/D-carnitine antiporter (periplasm) | crn-D [cytosol] + L-Carnitine [periplasm] => crn-D [periplasm] + L-Carnitine [cytosol] | several | - | - | -
L-cysteine uptake via ABC system (periplasm) | ATP C10H12N5O13P3 [cytosol] + H2O [cytosol] + cys-L [periplasm] => ADP C10H12N5O10P2 [cytosol] + H+ [cytosol] + cys-L [cytosol] + Phosphate [cytosol] | several | 3.6.3.21 | - | -
L-cysteine export via facilitated transport | cys-L [cytosol] => cys-L [periplasm] | several | - | - | -
Lactose transport via proton aniport (periplasm) | Lactose C12H22O11 [cytosol] + H+ [periplasm] => H+ [cytosol] + Lactose C12H22O11 [periplasm] | several | - | - | -
Lactose transport via proton symport (periplasm) | H+ [periplasm] + Lactose C12H22O11 [periplasm] <=> H+ [cytosol] + Lactose C12H22O11 [cytosol] | several | - | - | -
Melibiose transport in via symport (periplasm) | H+ [periplasm] + Melibiose C12H22O11 [periplasm] => H+ [cytosol] + Melibiose C12H22O11 [cytosol] | several | - | - | -
Melibiose transport in via antiport (periplasm) | Melibiose C12H22O11 [cytosol] + H+ [periplasm] => H+ [cytosol] + Melibiose C12H22O11 [periplasm] | several | - | - | -
Spermidine transport via ABC system (periplasm) | ATP C10H12N5O13P3 [cytosol] + H2O [cytosol] + Spermidine [periplasm] => ADP C10H12N5O10P2 [cytosol] + H+ [cytosol] + Spermidine [cytosol] + Phosphate [cytosol] | several | 3.6.3.31 | - | -
Spermidine transport out via proton antiport (periplasm) | Spermidine [cytosol] + H+ [periplasm] => Spermidine [periplasm] + H+ [cytosol] | several | - | - | -